180_genome (pavan-kumar-s/community_modelling): (5Z)-dodecenoate biosynthesis II
Organism: an organism or community that the file does not name
50 reactions and 6 genes.

1. Dodecanoyl-[acyl-carrier protein]:malonyl-CoA C-acyltransferase(decarboxylating, oxoacyl- and enoyl-reducing) (rxn05324_c0), EC 1.3.1.9
   H+ + NADH + (2E)-Dodecenoyl-[acp] => NAD + Dodecanoyl-ACP  (cytosol)
   Genes: NODE_1_1959198_1960124 or NODE_1_787813_786908

2. dodecanoyl-[acyl-carrier-protein]:malonyl-[acyl-carrier-protein] C-acyltransferase (decarboxylating) (rxn05345_c0), EC 2.3.1.179, 2.3.1.41
   H+ + Dodecanoyl-ACP + Malonyl-acyl-carrierprotein- => CO2 + 3-oxotetradecanoyl-acp + ACP  (cytosol)
   Genes: NODE_1_1959198_1960124 or NODE_1_787813_786908 or NODE_1_789092_788139

3. (3R)-3-Hydroxybutanoyl-[acyl-carrier-protein] hydro-lyase (rxn05329_c0), EC 4.2.1.59, 4.2.1.58, 4.2.1.60, 4.2.1.61
   (R)-3-Hydroxybutanoyl-[acyl-carrier protein] => H2O + But-2-enoyl-[acyl-carrier protein]  (cytosol)

4. Butyryl-[acyl-carrier protein]:malonyl-CoA C-acyltransferase(decarboxylating, oxoacyl- and enoyl-reducing) (rxn05322_c0), EC 1.3.1.9
   H+ + NADH + But-2-enoyl-[acyl-carrier protein] => NAD + Butyryl-ACP  (cytosol)
   Genes: NODE_1_1959198_1960124 or NODE_1_787813_786908

5. butyryl-[acyl-carrier protein]:malonyl-[acyl-carrier-protein] C-acyltransferase (decarboxylating) (rxn05346_c0), EC 2.3.1.179, 2.3.1.41
   H+ + Butyryl-ACP + Malonyl-acyl-carrierprotein- => CO2 + 3-Oxohexanoyl-[acp] + ACP  (cytosol)
   Genes: NODE_1_1959198_1960124 or NODE_1_787813_786908 or NODE_1_789092_788139

6. 3-hydroxyacyl-[acyl-carrier-protein] dehydratase (n-C4:0) (rxn07981_c0), EC 4.2.1.59, 4.2.1.58, 4.2.1.60, 4.2.1.61
   (R)-3-Hydroxyacyl-[acyl-carrier protein] <=> H2O + But-2-enoyl-[acyl-carrier protein]  (cytosol)

7. (3R)-3-Hydroxybutanoyl-[acyl-carrier-protein] hydro-lyase (rxn05330_c0), EC 2.3.1.85, 2.3.1.86
   D-3-Hydroxyhexanoyl-[acp] <=> H2O + (2E)-Hexenoyl-[acp]  (cytosol)
   Genes: NODE_1_1959198_1960124 or NODE_1_787813_786908

8. Hexanoyl-[acyl-carrier protein]:malonyl-CoA C-acyltransferase(decarboxylating, oxoacyl- and enoyl-reducing) (rxn05326_c0), EC 1.3.1.9
   H+ + NADH + (2E)-Hexenoyl-[acp] => NAD + Hexanoyl-ACP  (cytosol)
   Genes: NODE_1_1959198_1960124 or NODE_1_787813_786908

9. hexanoyl-[acyl-carrier protein]:malonyl-[acyl-carrier-protein] C-acyltransferase (decarboxylating) (rxn05350_c0), EC 2.3.1.179, 2.3.1.41
   H+ + Hexanoyl-ACP + Malonyl-acyl-carrierprotein- => CO2 + 3-oxooctanoyl-acp + ACP  (cytosol)
   Genes: NODE_1_1959198_1960124 or NODE_1_787813_786908 or NODE_1_789092_788139

10. (3R)-3-Hydroxypalmitoyl-[acyl-carrier-protein] hydro-lyase (rxn05332_c0), EC 2.3.1.85, 2.3.1.86
   R-3-hydroxypalmitoyl-acyl-carrierprotein- <=> H2O + (2E)-Hexadecenoyl-[acp]  (cytosol)
   Genes: NODE_1_1959198_1960124 or NODE_1_787813_786908

11. Hexadecanoyl-[acyl-carrier protein]:malonyl-CoA C-acyltransferase(decarboxylating, oxoacyl- and enoyl-reducing) (rxn05328_c0), EC 1.3.1.9
   H+ + NADH + (2E)-Hexadecenoyl-[acp] => NAD + hexadecanoyl-acp  (cytosol)
   Genes: NODE_1_1959198_1960124 or NODE_1_787813_786908

12. trans hexadecenoyl-[acp] reductase (rxn08392_c0), EC 1.3.1.9
   H+ + NADH + (2E)-Hexadecenoyl-[acp] => NAD + Palmitoyl-ACP  (cytosol)
   Genes: NODE_1_787825_786896

13. 3-oxoacyl-[acyl-carrier-protein] synthase (n-C18:0) (rxn08001_c0), EC 2.3.1.179, 2.3.1.41
   H+ + Malonyl-acyl-carrierprotein- + Palmitoyl-ACP => CO2 + ACP + 3-Oxooctadecanoyl-[acyl-carrier protein]  (cytosol)
   Genes: NODE_1_785090_783858

14. (3R)-3-Hydroxybutanoyl-[acyl-carrier-protein] hydro-lyase (rxn05333_c0), EC 2.3.1.85, 2.3.1.86
   (R)-3-Hydroxydecanoyl-[acyl-carrier protein] <=> H2O + (2E)-Decenoyl-[acp]  (cytosol)
   Genes: NODE_1_1959198_1960124 or NODE_1_787813_786908

15. Decanoyl-[acyl-carrier protein]:malonyl-CoA C-acyltransferase(decarboxylating, oxoacyl- and enoyl-reducing) (rxn05327_c0), EC 1.3.1.9
   H+ + NADH + (2E)-Decenoyl-[acp] => NAD + Decanoyl-ACP  (cytosol)
   Genes: NODE_1_1959198_1960124 or NODE_1_787813_786908

16. Decanoyl-[acyl-carrier protein]:malonyl-[acyl-carrier-protein] C-acyltransferase (decarboxylating) (rxn05348_c0), EC 2.3.1.179, 2.3.1.41
   H+ + Decanoyl-ACP + Malonyl-acyl-carrierprotein- => CO2 + 3-oxododecanoyl-acp + ACP  (cytosol)
   Genes: NODE_1_1959198_1960124 or NODE_1_787813_786908 or NODE_1_789092_788139

17. (3R)-3-Hydroxybutanoyl-[acyl-carrier-protein] hydro-lyase (rxn05334_c0), EC 2.3.1.85, 2.3.1.86
   (R)-3-Hydroxyoctanoyl-[acyl-carrier protein] => H2O + (2E)-Octenoyl-[acp]  (cytosol)
   Genes: NODE_1_1959198_1960124 or NODE_1_787813_786908

18. Octanoyl-[acyl-carrier protein]:malonyl-CoA C-acyltransferase(decarboxylating, oxoacyl- and enoyl-reducing) (rxn05325_c0), EC 1.3.1.9
   H+ + NADH + (2E)-Octenoyl-[acp] => NAD + Octanoyl-ACP  (cytosol)
   Genes: NODE_1_1959198_1960124 or NODE_1_787813_786908

19. Octanoyl-[acyl-carrier protein]:malonyl-[acyl-carrier-protein] C-acyltransferase (decarboxylating) (rxn05343_c0), EC 2.3.1.179, 2.3.1.41
   H+ + Octanoyl-ACP + Malonyl-acyl-carrierprotein- => CO2 + 3-oxodecanoyl-acp + ACP  (cytosol)
   Genes: NODE_1_1959198_1960124 or NODE_1_787813_786908 or NODE_1_789092_788139

20. (3R)-3-Hydroxypalmitoyl-[acyl-carrier-protein] hydro-lyase (rxn05335_c0), EC 2.3.1.85, 2.3.1.86
   HMA <=> H2O + (2E)-Tetradecenoyl-[acp]  (cytosol)
   Genes: NODE_1_1959198_1960124 or NODE_1_787813_786908

21. Tetradecanoyl-[acyl-carrier protein]:malonyl-CoA C-acyltransferase(decarboxylating, oxoacyl- and enoyl-reducing) (rxn05323_c0), EC 1.3.1.9
   H+ + NADH + (2E)-Tetradecenoyl-[acp] => NAD + Myristoyl-ACP  (cytosol)
   Genes: NODE_1_1959198_1960124 or NODE_1_787813_786908

22. Tetradecanoyl-[acyl-carrier protein]:malonyl-[acyl-carrier-protein] C-acyltransferase (decarboxylating) (rxn05344_c0), EC 2.3.1.179, 2.3.1.41
   H+ + Myristoyl-ACP + Malonyl-acyl-carrierprotein- => CO2 + 3-oxohexadecanoyl-acp + ACP  (cytosol)
   Genes: NODE_1_1959198_1960124 or NODE_1_787813_786908 or NODE_1_789092_788139

23. acyl-[acyl-carrier-protein]:NAD+ oxidoreductase (rxn05994_c0), EC 1.3.1.9
   H+ + NADH + trans-2,3-Dehydroacyl-[acyl-carrier protein] => NAD + Acyl-[acyl-carrier protein]  (cytosol)
   Genes: NODE_1_787825_786896

24. (3R)-3-Hydroxypalmitoyl-[acyl-carrier protein] hydro-lyase (rxn06698_c0), EC 4.2.1.59, 4.2.1.58, 4.2.1.60, 4.2.1.61
   R-3-hydroxypalmitoyl-acyl-carrierprotein- <=> H2O + 2-Hexadecenoyl-[acyl-carrier protein]  (cytosol)

25. rxn07579 (rxn07579_c0), EC 1.3.1.9
   H+ + NADH + (2E)-Octadecenoyl-[acp] => NAD + Stearoyl-[acyl-carrier protein]  (cytosol)
   Genes: NODE_1_787825_786896

26. 3-hydroxyacyl-[acyl-carrier-protein] dehydratase (n-C12:1) (rxn07976_c0), EC 4.2.1.59, 4.2.1.58, 4.2.1.60, 4.2.1.61
   (R)-3-hydroxy-cis-dodec-5-enoyl-[acyl-carrier protein] => H2O + trans-3-cis-5-dodecenoyl-[acyl-carrier protein]  (cytosol)

27. enoyl-[acyl-carrier-protein] reductase (NADH) (n-C12:1) (rxn08386_c0), EC 1.3.1.9
   H+ + NADH + trans-3-cis-5-dodecenoyl-[acyl-carrier protein] <=> NAD + cis-dodec-5-enoyl-[acyl-carrier protein]  (cytosol)
   Genes: NODE_1_787825_786896

28. 3-oxoacyl-[acyl-carrier-protein] synthase (n-C14:1) (rxn07998_c0), EC 2.3.1.179, 2.3.1.41
   H+ + Malonyl-acyl-carrierprotein- + cis-dodec-5-enoyl-[acyl-carrier protein] => CO2 + ACP + 3-oxo-cis-myristol-7-eoyl-[acyl-carrier protein]  (cytosol)
   Genes: NODE_1_785090_783858

29. 3-hydroxyacyl-[acyl-carrier-protein] dehydratase (n-C14:1) (rxn07977_c0), EC 4.2.1.59, 4.2.1.58, 4.2.1.60, 4.2.1.61
   (R)-3-hydroxy-cis-myristol-7-eoyl-[acyl-carrier protein] => H2O + trans-3-cis-7-myristoleoyl-[acyl-carrier protein]  (cytosol)

30. enoyl-[acyl-carrier-protein] reductase (NADH) (n-C14:1) (rxn08390_c0), EC 1.3.1.9
   H+ + NADH + trans-3-cis-7-myristoleoyl-[acyl-carrier protein] <=> NAD + Tetradecenoyl-ACP  (cytosol)
   Genes: NODE_1_787825_786896

31. 3-oxoacyl-[acyl-carrier-protein] synthase (n-C16:1) (rxn08000_c0), EC 2.3.1.179, 2.3.1.41
   H+ + Malonyl-acyl-carrierprotein- + Tetradecenoyl-ACP => CO2 + ACP + 3-oxo-cis-palm-9-eoyl-[acyl-carrier protein]  (cytosol)
   Genes: NODE_1_785090_783858

32. 3-hydroxyacyl-[acyl-carrier-protein] dehydratase (n-C16:1) (rxn07978_c0), EC 4.2.1.59, 4.2.1.58, 4.2.1.60, 4.2.1.61
   (R)-3-hydroxy-cis-palm-9-eoyl-[acyl-carrier protein] => H2O + trans-3-cis-9-palmitoleoyl-[acyl-carrier protein]  (cytosol)

33. enoyl-[acyl-carrier-protein] reductase (NADH) (n-C16:1) (rxn08394_c0), EC 1.3.1.9
   H+ + NADH + trans-3-cis-9-palmitoleoyl-[acyl-carrier protein] <=> NAD + Hexadecenoyl-ACP  (cytosol)
   Genes: NODE_1_787825_786896

34. 3-oxoacyl-[acyl-carrier-protein] synthase (n-C18:1) (rxn08002_c0), EC 2.3.1.179, 2.3.1.41
   H+ + Malonyl-acyl-carrierprotein- + Hexadecenoyl-ACP => CO2 + ACP + 3-oxo-cis-vacc-11-enoyl-[acyl-carrier protein]  (cytosol)
   Genes: NODE_1_785090_783858

35. 3-hydroxyacyl-[acyl-carrier-protein] dehydratase (n-C18:0) (rxn07979_c0), EC 4.2.1.59, 4.2.1.58, 4.2.1.60, 4.2.1.61
   R-3-Hydroxyoctadecanoyl-acyl-carrierprotein- => H2O + trans-octadec-2-enoyl-[acyl-carrier protein]  (cytosol)

36. 3-hydroxyacyl-[acyl-carrier-protein] dehydratase (n-C18:1) (rxn07980_c0), EC 4.2.1.59, 4.2.1.58, 4.2.1.60, 4.2.1.61
   (R)-3-hydroxy-cis-vacc-11-enoyl-[acyl-carrier protein] => H2O + trans-3-cis-11-vacceoyl-[acyl-carrier protein]  (cytosol)

37. enoyl-[acyl-carrier-protein] reductase (NADH) (n-C18:1) (rxn08398_c0), EC 1.3.1.9
   H+ + NADH + trans-3-cis-11-vacceoyl-[acyl-carrier protein] <=> NAD + Octadecenoyl-ACP  (cytosol)
   Genes: NODE_1_787825_786896

38. 3-oxoacyl-[acyl-carrier-protein] synthase (n-C12:1) (rxn07997_c0), EC 2.3.1.179, 2.3.1.41
   H+ + Malonyl-acyl-carrierprotein- + cis-dec-3-enoyl-[acyl-carrier protein] => CO2 + ACP + 3-oxo-cis-dodec-5-enoyl-[acyl-carrier protein]  (cytosol)
   Genes: NODE_1_785090_783858

39. acyl-CoA oxidase (octadecanoyl-CoA), peroxisomal (rxn09475_c0), EC 1.3.3.6
   H+ + O2 + strcoa => H2O2 + (2E)-Octadecenoyl-CoA  (cytosol)
   Genes: NODE_1_789821_790867

40. acyl-CoA oxidase (hexadecanoyl-CoA), peroxisomal (rxn09476_c0), EC 1.3.3.6
   O2 + Palmitoyl-CoA => H2O2 + (2E)-Hexadecenoyl-CoA  (cytosol)
   Genes: NODE_1_789821_790867

41. acyl-CoA oxidase (rxn09477_c0), EC 1.3.3.6
   O2 + Myristoyl-CoA => H2O2 + (2E)-Tetradecenoyl-CoA  (cytosol)
   Genes: NODE_1_789821_790867

42. acyl-CoA oxidase (dodecanoyl-CoA), peroxisomal (rxn09478_c0), EC 1.3.3.6
   O2 + Lauroyl-CoA => H2O2 + (2E)-Dodecenoyl-CoA  (cytosol)
   Genes: NODE_1_789821_790867

43. acyl-CoA oxidase (decanoyl-CoA), peroxisomal (rxn09479_c0), EC 1.3.3.6
   O2 + Decanoyl-CoA => H2O2 + (2E)-Decenoyl-CoA  (cytosol)
   Genes: NODE_1_789821_790867

44. b-ketoacyl synthetase (Iso-C14:0) (rxn13667_c0), EC 2.3.1.179, 2.3.1.41
   12 H+ + 8 NADPH + 4 Malonyl-acyl-carrierprotein- + Iso-C6:0 ACP => 4 H2O + 4 CO2 + 8 NADP + 4 ACP + Iso-C14:0 ACP  (cytosol)
   Genes: NODE_1_785090_783858

45. b-ketoacyl synthetase (Iso-C15:0) (rxn13668_c0), EC 2.3.1.179, 2.3.1.41
   12 H+ + 8 NADPH + 4 Malonyl-acyl-carrierprotein- + Iso-C7:0 ACP => 4 H2O + 4 CO2 + 8 NADP + 4 ACP + iso-C15:0 ACP  (cytosol)
   Genes: NODE_1_785090_783858

46. b-ketoacyl synthetase (C15:0) (rxn13669_c0), EC 2.3.1.179, 2.3.1.41
   15 H+ + 10 NADPH + 5 Malonyl-acyl-carrierprotein- + Fatty Acid (n-C5:0 ACP) => 5 H2O + 5 CO2 + 10 NADP + 5 ACP + pentadecanoyl-ACP (n-C15:0ACP)  (cytosol)
   Genes: NODE_1_785090_783858

47. b-ketoacyl synthetase (Iso-C16:0) (rxn13671_c0), EC 2.3.1.179, 2.3.1.41
   15 H+ + 10 NADPH + 5 Malonyl-acyl-carrierprotein- + Iso-C6:0 ACP => 5 H2O + 5 CO2 + 10 NADP + 5 ACP + Iso-C16:0 ACP  (cytosol)
   Genes: NODE_1_785090_783858

48. b-ketoacyl synthetase (C17:0) (rxn13673_c0), EC 2.3.1.179, 2.3.1.41
   18 H+ + 12 NADPH + 6 Malonyl-acyl-carrierprotein- + Fatty Acid (n-C5:0 ACP) => 6 H2O + 6 CO2 + 12 NADP + 6 ACP + heptadecanoyl-ACP (n-C17:0ACP)  (cytosol)
   Genes: NODE_1_785090_783858

49. MALONYL-ACPDECARBOX-RXN (rxn27984_c0), EC 2.3.1.179, 2.3.1.41
   H+ + Malonyl-acyl-carrierprotein- => CO2 + Acetyl-ACP  (cytosol)
   Genes: NODE_1_785090_783858

50. Acyl-[acyl-carrier-protein]:malonyl-[acyl-carrier-protein] C-acyltransferase (decarboxylating) (rxn05347_c0), EC 2.3.1.179, 2.3.1.41
   H+ + Malonyl-acyl-carrierprotein- + Acetyl-ACP => CO2 + Acetoacetyl-ACP + ACP  (cytosol)
   Genes: NODE_1_1959198_1960124 or NODE_1_787813_786908 or NODE_1_789092_788139

Genes: NODE_1_1959198_1960124, NODE_1_787813_786908, NODE_1_789092_788139, NODE_1_787825_786896, NODE_1_785090_783858, NODE_1_789821_790867